Propanoate metabolism in an organism or community that the file does not name
Subsystem of lane122s000519_bin.2.s (franciscozorrilla/soil_auxo), a genome-scale metabolic model of an organism or community that the file does not name. It holds 3 reactions and 3 genes.
The model file names no subsystems; reactions are grouped by the subsystem or pathway that their identifiers have in BiGG, VMH, KEGG or MetaCyc, so a group may be only a fragment of its pathway.

reaction | equation | compartment | EC | gene rule | PMID
ACS2: Acetyl-CoA synthase (propionate) | ATP + CoA + Propionate (n-C3:0) -> AMP + Propanoyl-CoA + Diphosphate | cytosol | 6.2.1.17 | NODE_4_length_238119_cov_77_412310_141 | -
PPCOAC: Propionyl-CoA carboxylase | ATP + Bicarbonate + Propanoyl-CoA -> ADP + H+ + (S)-Methylmalonyl-CoA + Phosphate | cytosol | 6.4.1.3 | NODE_14_length_43689_cov_64_144547_17 or NODE_3_length_725751_cov_64_567532_466 | -
MMTSAO: (S)-Methylmalonate semialdehyde:NAD+ oxidoreductase (CoA-propanoylating) | CoA + (S)-Methylmalonate semialdehyde + NAD+ -> CO2 + NADH + Propanoyl-CoA | cytosol | 1.2.1.27 | - | -

Genes: NODE_4_length_238119_cov_77_412310_141, NODE_14_length_43689_cov_64_144547_17, NODE_3_length_725751_cov_64_567532_466